One subsystem of SRR22360822_bin.23 (ParkinsonLab/Chicken_microbiome), a genome-scale metabolic model of an organism or community that the file does not name: 5 reactions and 3 genes.

1. 5,10-methylenetetrahydrofolate:NADP+ oxidoreductase, EC 1.5.1.5
   NADP + 5-10-Methylenetetrahydrofolate ⇌ NADPH + 5-10-Methenyltetrahydrofolate  (cytosol)
   Genes: k141_61894_289_1158

2. 5,10-Methenyltetrahydrofolate 5-hydrolase(decyclizing), EC 3.5.4.9
   H2O + 5-10-Methenyltetrahydrofolate ⇌ H+ + 10-Formyltetrahydrofolate  (cytosol)
   Genes: k141_61894_289_1158

3. Guanine aminohydrolase, EC 3.5.4.3
   H2O + H+ + Guanine → NH3 + XAN  (cytosol)
   Genes: k141_97091_309_1487

4. 5,10-Methylenetetrahydrofolate:glycine hydroxymethyltransferase, EC 2.1.2.1
   H2O + Glycine + 5-10-Methylenetetrahydrofolate ⇌ L-Serine + Tetrahydrofolate  (cytosol)
   Genes: k141_160248_7950_9167

5. 5,10-methylenetetrahydromethanopterin:glycine hydroxymethyltransferase, EC 2.1.2.1
   L-Serine + H4MPT → H2O + Glycine + 5,10-Methylenetetrahydromethanopterin  (cytosol)
   Genes: k141_160248_7950_9167 Closed in the default model.

Subsystem: purine nucleobases degradation II (anaerobic)